One subsystem of Path2Models BMID000000142665, a genome-scale metabolic model of Escherichia coli (strain 'clone D i14'): 6 reactions and 2 genes.
The model assigns no subsystems; reactions are grouped by the KEGG pathway of their KEGG reaction, so a group may be only a fragment of its pathway. Arrows are two-way because the pipeline did not curate directions.

- H2O + trans-dienelactone <-> H(+) + maleylacetate in the intracellular. 4-carboxymethylenebut-2-en-4-olide lactonohydrolase (EC 3.1.1.45), encoded by i14_3428 or i14_4366.
- H2O + 4-carboxylatomethylenebut-2-en-4-olide <-> H(+) + maleylacetate in the intracellular. 4-Carboxymethylenebut-2-en-4-olide lactonohydrolase (EC 3.1.1.45), encoded by i14_3428 or i14_4366.
- H2O + 2,5-dichloro-trans-dienelactone <-> H(+) + 2,5-dichloro-4-oxohex-2-enedioate(2-) in the intracellular. 4-carboxymethylenebut-2-en-4-olide lactonohydrolase (EC 3.1.1.45), encoded by i14_3428 or i14_4366.
- H2O + cis-2-chloro-4-carboxylatomethylenebut-2-en-1,4-olide <-> H(+) + 2-chloromaleylacetate in the intracellular. R05511 (EC 3.1.1.45), encoded by i14_3428 or i14_4366.
- H2O + protoanemonin <-> H(+) + cis-Acetylacrylate in the intracellular. Protoanemonin lactonohydrolase (EC 3.1.1.45), encoded by i14_3428 or i14_4366.
- H2O + 2,3,5-Trichlorodienelactone <-> H(+) + 2,3,5-trichloromaleylacetic acid in the intracellular. 2,3,5-trichlorodienelactone lactonohydrolase (EC 3.1.1.45), encoded by i14_3428 or i14_4366.

Subsystem: Chlorocyclohexane and chlorobenzene degradation